bin_101 (msysbio/microbetag): Pyrimidine catabolism
Organism: an organism or community that the file does not name
6 reactions and 6 genes.
The model file names no subsystems; reactions are grouped by the subsystem or pathway that their identifiers have in BiGG, VMH, KEGG or MetaCyc, so a group may be only a fragment of its pathway.

1. Dihydropyrimidinase (5,6-dihydrouracil), EC 3.5.2.2
   5,6-dihydrouracil + H2O -> N-Carbamoyl-beta-alanine + H+  (cytosol)
   Genes: c_000000005333_26 or c_000000006615_7 or c_000000020401_7

2. B-ureidopropionase, EC 3.5.1.6
   N-Carbamoyl-beta-alanine + H2O + 2 H+ -> Beta-Alanine + CO2 + Ammonium  (cytosol)
   Genes: c_000000004953_48

3. Dihydropyrimidinase (dihydrothymine), EC 3.5.2.2
   5,6-Dihydrothymine + H2O -> 3-Ureidoisobutyrate + H+  (cytosol)
   Genes: c_000000006615_7 or c_000000007451_28 or c_000000020401_7

4. Beta-ureidopropionase (D-3-amino-isobutanoate forming)
   3-Ureidoisobutyrate + H2O + 2 H+ -> D-3-Amino-isobutanoate + CO2 + Ammonium  (cytosol)
   Genes: c_000000011028_12

5. Dihydrouracil dehydrogenase (NADP), EC 1.3.1.2
   5,6-dihydrouracil + NADP+ <-> H+ + NADPH + Uracil  (cytosol)

6. Dihydrothymin dehydrogenase (NADP), EC 1.3.1.2
   5,6-Dihydrothymine + NADP+ <-> H+ + NADPH + Thymine  (cytosol)